One subsystem of SRR9220446.asm1 (Gibbons-Lab/2021_microbiome_course_data), a genome-scale metabolic model of an organism or community that the file does not name: 53 reactions and 41 genes.
The model file names no subsystems; reactions are grouped by the subsystem or pathway that their identifiers have in BiGG, VMH, KEGG or MetaCyc, so a group may be only a fragment of its pathway.

- (R)-3-Hydroxyoctanoyl-[acyl-carrier protein] -> H2O + Trans-Oct-2-enoyl-[acyl-carrier protein] in the cytosol. 3-hydroxyacyl-[acyl-carrier-protein] dehydratase (n-C8:0) (EC 2.3.1.-, 2.3.1.85, 2.3.1.86, 4.2.1.58, 4.2.1.59, 4.2.1.61), encoded by k141_104_351 or k141_18_61.
- H+ + Nicotinamide adenine dinucleotide - reduced + Trans-Oct-2-enoyl-[acyl-carrier protein] -> Nicotinamide adenine dinucleotide + Octanoyl-ACP (n-C8:0ACP) in the cytosol. Enoyl-[acyl-carrier-protein] reductase (NADH) (n-C8:0) (EC 2.3.1.-), encoded by k141_22_125.
- H2O + Octanoyl-ACP (n-C8:0ACP) -> Acyl carrier protein + H+ + Octanoate (n-C8:0) in the cytosol. Fatty-acyl-ACP hydrolase (EC 3.1.2.21), encoded by k141_119_144.
- Acyl carrier protein + ATP + Tetradecenoate (n-C14:1) -> AMP + Diphosphate + Cis-tetradec-7-enoyl-[acyl-carrier protein] (n-C14:1) in the cytosol. Acyl-[acyl-carrier-protein] synthetase  (n-C14:1) (EC 6.2.1.20), encoded by k141_111_334 or (k141_111_334 and k141_89_68).
- H2O + Cis-tetradec-7-enoyl-[acyl-carrier protein] (n-C14:1) -> Acyl carrier protein + H+ + Tetradecenoate (n-C14:1) in the cytosol. Fatty-acyl-ACP hydrolase (EC 3.1.2.14), encoded by k141_119_144.
- Acyl carrier protein + ATP + Hexadecenoate (n-C16:1) -> AMP + Cis-hexadec-9-enoyl-[acyl-carrier protein] (n-C16:1) + Diphosphate in the cytosol. Acyl-[acyl-carrier-protein] synthetase  (n-C16:1), encoded by k141_111_334 or (k141_111_334 and k141_89_68).
- H2O + Cis-hexadec-9-enoyl-[acyl-carrier protein] (n-C16:1) -> Acyl carrier protein + H+ + Hexadecenoate (n-C16:1) in the cytosol. Fatty-acyl-ACP hydrolase (EC 3.1.2.14), encoded by k141_119_144.
- Acyl carrier protein + ATP + Dodecanoate (n-C12:0) -> AMP + Dodecanoyl-ACP (n-C12:0ACP) + Diphosphate in the cytosol. Acyl-[acyl-carrier-protein] synthetase  (n-C12:0) (EC 6.2.1.), encoded by k141_111_334 or (k141_111_334 and k141_89_68).
- Dodecanoyl-ACP (n-C12:0ACP) + H2O -> Acyl carrier protein + Dodecanoate (n-C12:0) + H+ in the cytosol. Fatty-acyl-ACP hydrolase (EC 3.1.2.21), encoded by k141_119_144.
- Acyl carrier protein + ATP + Octanoate (n-C8:0) -> AMP + Octanoyl-ACP (n-C8:0ACP) + Diphosphate in the cytosol. Acyl-[acyl-carrier-protein] synthetase  (n-C8:0) (EC 6.2.1.), encoded by k141_111_334 or (k141_111_334 and k141_89_68).
- H+ + Nicotinamide adenine dinucleotide phosphate - reduced + Trans-Oct-2-enoyl-[acyl-carrier protein] -> Nicotinamide adenine dinucleotide phosphate + Octanoyl-ACP (n-C8:0ACP) in the cytosol. Enoyl-[acyl-carrier-protein] reductase (NADPH) (n-C8:0) (EC 2.3.1.86), encoded by k141_22_125.
- 2 D-Alanine + ATP <-> ADP + D-Alanyl-D-alanine + H+ + Phosphate in the cytosol. D-alanine-D-alanine ligase (reversible) (EC 6.3.2.4), encoded by k141_104_266 or k141_119_167.
- D-Alanyl-D-alanine + ATP + UDP-N-acetylmuramoyl-L-alanyl-D-gamma-glutamyl-meso-2,6-diaminopimelate -> ADP + H+ + Phosphate + UDP-N-acetylmuramoyl-L-alanyl-D-glutamyl-meso-2,6-diaminopimeloyl-D-alanyl-D-alanine in the cytosol. UDP-N-acetylmuramoyl-L-alanyl-D-glutamyl-meso-2,6-diaminopimeloyl-D-alanyl-D-alanine synthetase (EC 6.3.2.10), encoded by k141_104_260.
- Undecaprenyl phosphate + UDP-N-acetylmuramoyl-L-alanyl-D-glutamyl-meso-2,6-diaminopimeloyl-D-alanyl-D-alanine -> Undecaprenyl-diphospho-N-acetylmuramoyl-L-alanyl-D-glutamyl-meso-2,6-diaminopimeloyl-D-alanyl-D-alanine + UMP in the cytosol. Phospho-N-acetylmuramoyl-pentapeptide-transferase (meso-2,6-diaminopimelate) (EC 2.7.8.13), encoded by k141_104_261.
- UDP-N-acetyl-D-glucosamine + Undecaprenyl-diphospho-N-acetylmuramoyl-L-alanyl-D-glutamyl-meso-2,6-diaminopimeloyl-D-alanyl-D-alanine -> H+ + Undecaprenyl-diphospho-N-acetylmuramoyl-(N-acetylglucosamine)-L-ala-D-glu-meso-2,6-diaminopimeloyl-D-ala-D-ala + UDP in the cytosol. UDP-N-acetylglucosamine-N-acetylmuramyl-(pentapeptide)pyrophosphoryl-undecaprenol N-acetylglucosamine transferase (EC 2.4.1.227), encoded by k141_104_264.
- Ethanolamine -> Acetaldehyde + Ammonium in the cytosol. Ethanolamine ammonia-lyase (EC 4.3.1.7), encoded by k141_113_166 or (k141_113_165 and k141_113_166).
- ATP [cytosol] + Coenzyme A [cytosol] + Decanoate (n-C10:0) [periplasm] + H+ [periplasm] -> AMP [cytosol] + Decanoyl-CoA (n-C10:0CoA) [cytosol] + H+ [cytosol] + Diphosphate [cytosol]. Fatty-acid-CoA ligase (decanoate transport via vectoral Co-A coupling), encoded by k141_113_13 or k141_51_167 or k141_51_268.
- Decanoyl-CoA (n-C10:0CoA) + H2O -> Coenzyme A + Decanoate (n-C10:0) + H+ in the cytosol. Fatty-acid-CoA thioesterase (decanoate) (EC 3.1.2.2), encoded by k141_119_94.
- ATP [cytosol] + Coenzyme A [cytosol] + Dodecanoate (n-C12:0) [periplasm] + H+ [periplasm] -> AMP [cytosol] + Dodecanoyl-CoA (n-C12:0CoA) [cytosol] + H+ [cytosol] + Diphosphate [cytosol]. Fatty-acid-CoA ligase (dodecanoate transport via vectoral Co-A coupling), encoded by k141_113_13 or k141_51_167 or k141_51_268.
- Dodecanoyl-CoA (n-C12:0CoA) + H2O -> Coenzyme A + Dodecanoate (n-C12:0) + H+ in the cytosol. Fatty-acid-CoA thioesterase (dodecanoate) (EC 3.1.2.2), encoded by k141_119_94.
- ATP [cytosol] + Coenzyme A [cytosol] + H+ [periplasm] + Tetradecanoate (n-C14:0) [periplasm] -> AMP [cytosol] + H+ [cytosol] + Diphosphate [cytosol] + Tetradecanoyl-CoA (n-C14:0CoA) [cytosol]. Fatty-acid-CoA ligase (tetradecanoate transport via vectoral Co-A coupling), encoded by k141_113_13 or k141_51_167 or k141_51_268.
- H2O + Tetradecanoyl-CoA (n-C14:0CoA) -> Coenzyme A + H+ + Tetradecanoate (n-C14:0) in the cytosol. Fatty-acid-CoA thioesterase (tetradecanoate) (EC 3.1.2.2), encoded by k141_119_94.
- ATP [cytosol] + Coenzyme A [cytosol] + H+ [periplasm] + Tetradecenoate (n-C14:1) [periplasm] -> AMP [cytosol] + H+ [cytosol] + Diphosphate [cytosol] + Tetradecenoyl-CoA (n-C14:1CoA) [cytosol]. Fatty-acid-CoA ligase (tetradecenoate transport via vectoral Co-A coupling), encoded by k141_113_13 or k141_51_167 or k141_51_268.
- H2O + Tetradecenoyl-CoA (n-C14:1CoA) -> Coenzyme A + H+ + Tetradecenoate (n-C14:1) in the cytosol. Fatty-acid-CoA thioesterase (tetradecenoate), encoded by k141_119_94.
- ATP [cytosol] + Coenzyme A [cytosol] + H+ [periplasm] + Hexadecanoate (n-C16:0) [periplasm] -> AMP [cytosol] + H+ [cytosol] + Palmitoyl-CoA (n-C16:0CoA) [cytosol] + Diphosphate [cytosol]. Fatty-acid-CoA ligase (hexadecanoate transport via vectoral Co-A coupling), encoded by k141_113_13 or k141_51_167 or k141_51_268.
- H2O + Palmitoyl-CoA (n-C16:0CoA) -> Coenzyme A + H+ + Hexadecanoate (n-C16:0) in the cytosol. Fatty-acid-CoA thioesterase (hexadecanoate) (EC 3.1.2.2, 3.1.2.22), encoded by k141_119_94.
- ATP [cytosol] + Coenzyme A [cytosol] + H+ [periplasm] + Hexadecenoate (n-C16:1) [periplasm] -> AMP [cytosol] + H+ [cytosol] + Hexadecenoyl-CoA (n-C16:1CoA) [cytosol] + Diphosphate [cytosol]. Fatty-acid-CoA ligase (hexadecenoate transport via vectoral Co-A coupling), encoded by k141_113_13 or k141_51_167 or k141_51_268.
- H2O + Hexadecenoyl-CoA (n-C16:1CoA) -> Coenzyme A + H+ + Hexadecenoate (n-C16:1) in the cytosol. Fatty-acid-CoA thioesterase (hexadecenoate), encoded by k141_119_94.
- ATP [cytosol] + Coenzyme A [cytosol] + H+ [periplasm] + Octadecanoate (n-C18:0) [periplasm] -> AMP [cytosol] + H+ [cytosol] + Diphosphate [cytosol] + Stearoyl-CoA (n-C18:0CoA) [cytosol]. Fatty-acid-CoA ligase (octadecanoate transport via vectoral Co-A coupling), encoded by k141_113_13 or k141_51_167 or k141_51_268.
- H2O + Stearoyl-CoA (n-C18:0CoA) -> Coenzyme A + H+ + Octadecanoate (n-C18:0) in the cytosol. Fatty-acid-CoA thioesterase (octadecanoate) (EC 3.1.2.2), encoded by k141_119_94.
- ATP [cytosol] + Coenzyme A [cytosol] + H+ [periplasm] + Octadecenoate (n-C18:1) [periplasm] -> AMP [cytosol] + H+ [cytosol] + Octadecenoyl-CoA (n-C18:1CoA) [cytosol] + Diphosphate [cytosol]. Fatty-acid-CoA ligase (octadecenoate transport via vectoral Co-A coupling), encoded by k141_113_13 or k141_51_167 or k141_51_268.
- H2O + Octadecenoyl-CoA (n-C18:1CoA) -> Coenzyme A + H+ + Octadecenoate (n-C18:1) in the cytosol. Fatty-acid-CoA thioesterase (octadecenoate), encoded by k141_119_94.
- ATP [cytosol] + Coenzyme A [cytosol] + H+ [periplasm] + Hexanoate (n-C6:0) [periplasm] -> AMP [cytosol] + H+ [cytosol] + Hexanoyl-CoA (n-C6:0CoA) [cytosol] + Diphosphate [cytosol]. Fatty-acid-CoA ligase (hexanoate transport via vectoral Co-A coupling), encoded by k141_113_13 or k141_51_167 or k141_51_268.
- H2O + Hexanoyl-CoA (n-C6:0CoA) -> Coenzyme A + H+ + Hexanoate (n-C6:0) in the cytosol. Fatty-acid-CoA thioesterase (hexanoate), encoded by k141_119_94.
- ATP [cytosol] + Coenzyme A [cytosol] + H+ [periplasm] + Octanoate (n-C8:0) [periplasm] -> AMP [cytosol] + H+ [cytosol] + Octanoyl-CoA (n-C8:0CoA) [cytosol] + Diphosphate [cytosol]. Fatty-acid-CoA ligase (octanoate transport via vectoral Co-A coupling), encoded by k141_113_13 or k141_51_167 or k141_51_268.
- H2O + Octanoyl-CoA (n-C8:0CoA) -> Coenzyme A + H+ + Octanoate (n-C8:0) in the cytosol. Fatty-acid-CoA thioesterase (octanoate), encoded by k141_119_94.
- Acetyl-CoA + D-Glucosamine 1-phosphate -> N-Acetyl-D-glucosamine 1-phosphate + Coenzyme A + H+ in the cytosol. Glucosamine-1-phosphate N-acetyltransferase (EC 2.3.1.157, 2.3.1.4), encoded by k141_62_26.
- N-Acetyl-D-glucosamine 1-phosphate + H+ + UTP -> Diphosphate + UDP-N-acetyl-D-glucosamine in the cytosol. UDP-N-acetylglucosamine diphosphorylase (EC 2.7.7.23), encoded by k141_62_26.
- Phosphoenolpyruvate + UDP-N-acetyl-D-glucosamine -> Phosphate + UDP-N-acetyl-3-O-(1-carboxyvinyl)-D-glucosamine in the cytosol. UDP-N-acetylglucosamine 1-carboxyvinyltransferase (EC 2.5.1.7), encoded by k141_112_79.
- H+ + Nicotinamide adenine dinucleotide phosphate - reduced + UDP-N-acetyl-3-O-(1-carboxyvinyl)-D-glucosamine -> Nicotinamide adenine dinucleotide phosphate + UDP-N-acetylmuramate in the cytosol. UDP-N-acetylenolpyruvoylglucosamine reductase (EC 1.3.1.98), encoded by k141_111_149 or k141_49_1.
- L-Alanine + ATP + UDP-N-acetylmuramate -> ADP + H+ + Phosphate + UDP-N-acetylmuramoyl-L-alanine in the cytosol. UDP-N-acetylmuramoyl-L-alanine synthetase (EC 6.3.2.8), encoded by k141_100_30 or k141_104_265.
- ATP + D-Glutamate + UDP-N-acetylmuramoyl-L-alanine -> ADP + H+ + Phosphate + UDP-N-acetylmuramoyl-L-alanyl-D-glutamate in the cytosol. UDP-N-acetylmuramoyl-L-alanyl-D-glutamate synthetase (EC 6.3.2.9), encoded by k141_104_262.
- Meso-2,6-Diaminoheptanedioate + ATP + UDP-N-acetylmuramoyl-L-alanyl-D-glutamate -> ADP + H+ + Phosphate + UDP-N-acetylmuramoyl-L-alanyl-D-gamma-glutamyl-meso-2,6-diaminopimelate in the cytosol. UDP-N-acetylmuramoyl-L-alanyl-D-glutamyl-meso-2,6-diaminopimelate synthetase (EC 6.3.2.13), encoded by k141_104_259.
- D-Glucose 1-phosphate + H+ + UTP -> Diphosphate + UDPglucose in the cytosol. UTP-glucose-1-phosphate uridylyltransferase (irreversible) (EC 2.7.7.64, 2.7.7.9), encoded by k141_22_70 or k141_42_9 or (k141_22_70 and k141_64_74).
- D-Fructose 6-phosphate + L-Glutamine -> D-Glucosamine 6-phosphate + L-Glutamate in the cytosol. Glutamine-fructose-6-phosphate transaminase (EC 2.6.1.16), encoded by k141_62_27.
- D-Glucosamine 1-phosphate <-> D-Glucosamine 6-phosphate in the cytosol. Phosphoglucosamine mutase (EC 5.4.2.10), encoded by k141_112_92.
- D-Glutamate <-> L-Glutamate in the cytosol. Glutamate racemase (EC 5.1.1.3), encoded by k141_16_101 or k141_74_3.
- H2O + 1D-myo-Inositol 1-phosphate -> Myo-Inositol + Phosphate in the cytosol. Myo-inositol 1-phosphatase (EC 3.1.3.25), encoded by k141_100_13 or k141_113_271.
- H2O + Undecaprenyl diphosphate -> H+ + Phosphate + Undecaprenyl phosphate in the cytosol. Undecaprenyl-diphosphatase, encoded by k141_111_69 or k141_22_114 or k141_53_46.
- H2O + Undecaprenyl diphosphate -> H+ + Phosphate + Undecaprenyl phosphate in the extracellular space. Undecaprenyl-diphosphatase (periplasm), encoded by k141_111_69.
- GDP-D-mannose + H2O -> GDP + H+ + D-Mannose in the cytosol. GDP-mannose mannosyl hydrolase, encoded by k141_64_83.
- GDP-D-mannose + H2O -> GMP + 2 H+ + D-Mannose 1-phosphate in the cytosol. GDP-mannose phyrophosphatase (EC 3.6.1.-, 3.6.1.21), encoded by k141_113_200.
- GDP + H+ + D-Mannose 1-phosphate -> GDP-D-mannose + Phosphate in the cytosol. Mannose-1-phosphate guanylyltransferase (GDP) (EC 2.7.7.22), encoded by k141_42_9 or k141_64_71 or k141_64_81.

Subsystem: Cell Envelope Biosynthesis